One subsystem of SRR9274852.asm1 (Gibbons-Lab/2021_microbiome_course_data), a genome-scale metabolic model of an organism or community that the file does not name: 11 reactions and 9 genes.
The model file names no subsystems; reactions are grouped by the subsystem or pathway that their identifiers have in BiGG, VMH, KEGG or MetaCyc, so a group may be only a fragment of its pathway.

reaction | equation | compartment | EC | gene rule | PMID
DGTP:pyruvate 2-O-phosphotransferase, cytosol | DGDP + H+ + Phosphoenolpyruvate → DGTP + Pyruvate | cytosol | 2.7.1.40 | k141_24_105 | -
ANTDR | ATP + Reduced FMN → DATP + FMN C17H19N4O9P + H2O | cytosol | - | k141_23_26 | -
AP3S | ADP + ATP + 4 H+ → P1,P3-Bis(5-adenosyl) triphosphate + Diphosphate | cytosol | - | k141_45_5 | -
TPHAP | H2O + P1,P3-Bis(5-adenosyl) triphosphate → ADP + AMP + 5 H+ | cytosol | - | - | -
Deoxyguanosine kinase | ATP + Deoxyguanosine → ADP + DGMP + H+ | cytosol | 2.7.1.113, 2.7.1.145, 2.7.1.74 | k141_46_57 | -
GDPDPKE | ATP + GTP + 6 H+ → AMP + PppGpp | cytosol | - | k141_26_2 or k141_26_36 | -
GDTPR | H2O + PppGpp → 8 H+ + Phosphate + Guanosine 3',5'-bis(diphosphate) | cytosol | - | k141_24_74 or k141_26_36 | -
PPGPPDPE | H2O + PppGpp → GTP + 7 H+ + Diphosphate | cytosol | - | k141_26_2 | -
Ribosylpyrimidine nucleosidase | Guanosine + H2O → Guanine + D-Ribose | cytosol | 3.2.2.1, 3.2.2.8 | k141_14_68 or k141_46_27 | -
RNTR2_2 | Reduced FMN + GTP → DGTP + FMN C17H19N4O9P + H2O | cytosol | - | k141_23_26 | -
DATP:pyruvate O2-phosphotransferase Purine metabolism EC:2.7.1.40 | DADP + H+ + Phosphoenolpyruvate → DATP + Pyruvate | cytosol | 2.7.1.40 | k141_24_105 | -

Genes: k141_24_105, k141_23_26, k141_45_5, k141_46_57, k141_26_2, k141_26_36, k141_24_74, k141_14_68, k141_46_27

Subsystem: Purine metabolism